iHQW-TK_v2 (1) (AlCenme1/SM-GSMM-H.walsbyi): Benzoxazinoid biosynthesis
Organism: an organism or community that the file does not name
1 reaction.
The model file names no subsystems; reactions are grouped by the subsystem or pathway that their identifiers have in BiGG, VMH, KEGG or MetaCyc, so a group may be only a fragment of its pathway.

Boundary reactions, extracellular space, both ways: Trithionate.